Aminobenzoate degradation in Streptococcus mutans GS-5
Subsystem of Path2Models BMID000000142789, a genome-scale metabolic model of Streptococcus mutans GS-5. It holds 2 reactions and 2 genes.
The model assigns no subsystems; reactions are grouped by the KEGG pathway of their KEGG reaction, so a group may be only a fragment of its pathway. Arrows are two-way because the pipeline did not curate directions.

1. Benzoyl phosphate phosphohydrolase (MNXR59251_i), EC 3.6.1.7
   H2O + Benzoyl phosphate <-> 2 H(+) + benzoate + phosphate  (intracellular)
   Genes: SMUGS5_07805

2. Acylamide aminohydrolase (MNXR9831_i), EC 3.5.1.13, 3.5.1.4, 3.5.5.1
   H2O + benzamide <-> NH4(+) + benzoate  (intracellular)
   Genes: SMUGS5_05405